Histidine Biosynthesis (SMP0644344)

Organism: Oxalobacter formigenes HOxBLS
Category: Metabolite Pathway / Metabolic
Propagated by homology from SMP0000830

Summary
Histidine biosynthesis starts with a product of PRPP biosynthesis pathway, phosphoribosyl pyrophosphate which interacts with a hydrogen ion through an ATP phosphoribosyltransferase resulting in an pyrophosphate and a phosphoribosyl-ATP. The phosphoribosyl-ATP interacts with water through a phosphoribosyl-AMP cyclohydrolase / phosphoribosyl-ATP pyrophosphatase resulting in the release of pyrophosphate, hydrogen ion and a phosphoribosyl-AMP. The same enzyme proceeds to interact with phosphoribosyl-AMP and water resulting in a 1-(5'-Phosphoribosyl)-5-amino-4-imidazolecarboxamide. The product is then isomerized by a N-(5'-phospho-L-ribosyl-formimino)-5-amino-1-(5'-phosphoribosyl)-4-imidazolecarboxamide isomerase resulting in a PhosphoribosylformiminoAICAR-phosphate, which reacts with L-glutamine through an imidazole glycerol phosphate synthase resulting in a L-glutamic acid, hydrogen ion, 5-aminoimidazole-4-carboxamide and a D-erythro-imidazole-glycerol-phosphate. D-erythro-imidazole-glycerol-phosphate reacts with a imidazoleglycerol-phosphate dehydratase / histidinol-phosphatase, dehydrating the compound and resulting in a imidazole acetol-phosphate. Next, imidazole acetol-phosphate reacts with L-glutamic acid through a histidinol-phosphate aminotransferase, releasing oxoglutaric acid and L-histidinol-phosphate. The latter compound interacts with water and a imidazoleglycerol-phosphate dehydratase / histidinol-phosphatase resulting in L-histidinol and phosphate. L-histidinol interacts with a NAD-driven histidinol dehydrogenase resulting in a Histidinal. Histidinal in turn reacts with water in a NAD driven histidinal dehydrogenase resulting in L-Histidine. L-Histidine then represses ATP phosphoribosyltransferase, regulation its own biosynthesis.